Vitamin B12 metabolism in Acinetobacter baumannii AB4A3
Subsystem of AGORA2 Acinetobacter baumannii AB4A3, a genome-scale metabolic model of Acinetobacter baumannii AB4A3, version 2.01. It holds 13 reactions and 8 genes.

reaction | equation | compartment | EC | gene rule | PMID
Cobinamide adenyltransferase | ATP + Cobinamide + H+ ⇌ Adenosyl cobinamide + triphosphate(5-) | cytosol | 2.5.1.17 | - | -
Adenosyl cobinamide kinase | Adenosyl cobinamide + ATP → Adenosyl cobinamide phosphate + ADP + H+ | cytosol | 2.7.1.156 | B821_RS0107840 | -
Adenosyl cobinamide phosphate guanyltransferase | Adenosyl cobinamide phosphate + GTP + H+ → Adenosine-GDP-cobinamide + Diphosphate | cytosol | 2.7.1.156 | 1222032.3.1545_35.peg | -
Adenosylcobalamin 5-phosphate synthase | Adenosine-GDP-cobinamide + N1-(alpha-D-ribosyl)-5,6-dimethylbenzimidazole → Adenosylcobalamin + GMP + H+ | cytosol | 3.1.3.73 | 1222032.3.1549_38.peg | -
Adenosyl cobinamide kinase (GTP) | Adenosyl cobinamide + GTP → Adenosyl cobinamide phosphate + GDP + H+ | cytosol | 2.7.1.156 | B821_RS0107840 | -
Oxygen Independent coproporphyrinogen-III oxidase | 2 S-Adenosyl-L-methionine + Coproporphyrinogen III → 2 CO2 + 2 5-Deoxyadenosine + 2 L-methionine + Protoporphyrinogen IX | cytosol | 1.3.99.22 | - | -
protoporphyrinogen oxidase (anaerobic) | 3 Fumarate + Protoporphyrinogen IX → Protoporphyrin + 3 Succinate | cytosol | 1.3.3.4 | - | -
cob(I)yrinic acid a,c-diamide adenosyltransferase | ATP + Cob(I)yrinate a,c diamide + H+ → Adenosyl cobyrinate diamide + triphosphate(5-) | cytosol | 2.5.1.17 | 1222032.3.1750_30.peg | -
alpha-ribazole 5-phosphate phosphatase | N1-(5-Phospho-alpha-D-ribosyl)-5,6-dimethylbenzimidazole + H2O → phosphate + N1-(alpha-D-ribosyl)-5,6-dimethylbenzimidazole | cytosol | 3.1.3.- | B821_RS0107850 | -
S adenosyl L methionine uroporphyrinogen III C methyltransferase | S-Adenosyl-L-methionine + Uroporphyrinogen III ⇌ S-Adenosyl-L-homocysteine + H+ + Precorrin 1 | cytosol | - | B821_RS0109630 | -
S adenosyl L methionine precorrin 1 C methyltransferase | S-Adenosyl-L-methionine + Precorrin 1 ⇌ S-Adenosyl-L-homocysteine + dihydrosirohydrochlorin | cytosol | - | B821_RS0109630 | -
sirohydrochlorin dehydrogenase (NAD) | dihydrosirohydrochlorin + NAD+ → H+ + NADH + sirohydrochlorin | cytosol | 1.3.1.76, 2.1.1.107 | 1222032.3.1896_1_2.peg or 1222032.3.1896_1_2.peg or 1222032.3.1926_1_2.peg or 1222032.3.1926_1_2.peg | -
sirohydrochlorin ferrochelatase | Fe2+ + sirohydrochlorin → 3 H+ + Siroheme | cytosol | 2.1.1.107, 1.3.1.76, 4.99.1.4 | B821_RS0109630 | -

Genes: 1222032.3.1545_35.peg, B821_RS0107840, 1222032.3.1549_38.peg, 1222032.3.1750_30.peg, B821_RS0109630, B821_RS0107850, 1222032.3.1896_1_2.peg, 1222032.3.1926_1_2.peg